A KEGG organism pathway
Organism: Cyclonatronum proteinivorum (Prokaryotes > Bacteria > Balneolota > Cyclonatronum) (part 2 of 6)
Projected from a reference pathway through KEGG orthologs, so not all of it need apply to this organism.

## Reaction sequence 8
5. N-(5'-Phospho-D-1'-ribulosylformimino)-5-amino-1-(5''-phospho-D-ribosyl)-4-imidazolecarboxamide <=> D-erythro-1-(Imidazol-4-yl)glycerol 3-phosphate. N-(5'-Phospho-D-1'-ribulosylformimino)-5-amino-1-(5''-phospho-D-ribosyl)-4-imidazolecarboxamide + L-Glutamine <=> D-erythro-1-(Imidazol-4-yl)glycerol 3-phosphate + 1-(5'-Phosphoribosyl)-5-amino-4-imidazolecarboxamide + L-Glutamate (R04558, EC 4.3.2.10). Catalysed by imidazole glycerol-phosphate synthase subunit HisF: CYPRO_1747; imidazole glycerol-phosphate synthase subunit HisH: CYPRO_2369.
6. D-erythro-1-(Imidazol-4-yl)glycerol 3-phosphate <=> 3-(Imidazol-4-yl)-2-oxopropyl phosphate. D-erythro-1-(Imidazol-4-yl)glycerol 3-phosphate <=> 3-(Imidazol-4-yl)-2-oxopropyl phosphate + H2O (R03457, EC 4.2.1.19). Catalysed by imidazoleglycerol-phosphate dehydratase / histidinol-phosphatase: CYPRO_2370.
7. 3-(Imidazol-4-yl)-2-oxopropyl phosphate <=> L-Histidinol phosphate. L-Histidinol phosphate + 2-Oxoglutarate <=> 3-(Imidazol-4-yl)-2-oxopropyl phosphate + L-Glutamate (R03243, EC 2.6.1.9). Catalysed by histidinol-phosphate aminotransferase: CYPRO_1066, CYPRO_2371.
8. L-Histidinol phosphate <=> L-Histidinol. L-Histidinol phosphate + H2O <=> L-Histidinol + Orthophosphate (R03013, EC 3.1.3.15). Catalysed by imidazoleglycerol-phosphate dehydratase / histidinol-phosphatase: CYPRO_2370; histidinol-phosphatase: CYPRO_1185.
9. L-Histidinol <=> L-Histidinal. L-Histidinol + NAD+ <=> L-Histidinal + NADH + H+ (R03012, EC 1.1.1.23). Catalysed by histidinol dehydrogenase: CYPRO_2372.
10. L-Histidinal <=> L-Histidine. L-Histidinal + H2O + NAD+ <=> L-Histidine + NADH + H+ (R01163, EC 1.1.1.23). Catalysed by histidinol dehydrogenase: CYPRO_2372.

## Reaction sequence 9
1. Oxaloacetate <=> Phosphoenolpyruvate. GTP + Oxaloacetate <=> GDP + Phosphoenolpyruvate + CO2 (R00431, EC 4.1.1.32). Catalysed by phosphoenolpyruvate carboxykinase (GTP): CYPRO_2520. Alternatively: ITP + Oxaloacetate <=> IDP + Phosphoenolpyruvate + CO2 (R00726, EC 4.1.1.32). Catalysed by phosphoenolpyruvate carboxykinase (GTP): CYPRO_2520.
2. Phosphoenolpyruvate <=> 2-Phospho-D-glycerate. Reaction R00658 (CYPRO_3332), as in step 9 of reaction sequence 6.
3. 2-Phospho-D-glycerate <=> 3-Phospho-D-glycerate. Reaction R01518 (CYPRO_2689), as in step 8 of reaction sequence 6.
4. 3-Phospho-D-glycerate <=> 3-Phospho-D-glyceroyl phosphate. Reaction R01512 (CYPRO_1103), as in step 7 of reaction sequence 6.
5. 3-Phospho-D-glyceroyl phosphate <=> D-Glyceraldehyde 3-phosphate. Reaction R01061 (CYPRO_2079), as in step 6 of reaction sequence 6.
6. D-Glyceraldehyde 3-phosphate <=> Glycerone phosphate. Reaction R01015 (CYPRO_2110), as in step 5 of reaction sequence 6.
7. Glycerone phosphate + D-Glyceraldehyde 3-phosphate <=> D-Fructose 1,6-bisphosphate. Reaction R01068 (CYPRO_1860), as in step 4 of reaction sequence 6.
8. D-Fructose 1,6-bisphosphate <=> D-Fructose 6-phosphate. D-Fructose 1,6-bisphosphate + H2O <=> D-Fructose 6-phosphate + Orthophosphate (R00762, EC 3.1.3.11). Catalysed by fructose-1,6-bisphosphatase III: CYPRO_1964.

## Reaction sequence 10
1. D-Glyceraldehyde 3-phosphate + Pyruvate <=> 1-Deoxy-D-xylulose 5-phosphate. Pyruvate + D-Glyceraldehyde 3-phosphate <=> 1-Deoxy-D-xylulose 5-phosphate + CO2 (R05636, EC 2.2.1.7). Catalysed by 1-deoxy-D-xylulose-5-phosphate synthase: CYPRO_0108.
2. 1-Deoxy-D-xylulose 5-phosphate <=> 2-C-Methyl-D-erythritol 4-phosphate. 2-C-Methyl-D-erythritol 4-phosphate + NADP+ <=> 1-Deoxy-D-xylulose 5-phosphate + NADPH + H+ (R05688, EC 1.1.1.267). Catalysed by 1-deoxy-D-xylulose-5-phosphate reductoisomerase: CYPRO_1800.
3. 2-C-Methyl-D-erythritol 4-phosphate <=> 4-(Cytidine 5'-diphospho)-2-C-methyl-D-erythritol. 2-C-Methyl-D-erythritol 4-phosphate + CTP <=> 4-(Cytidine 5'-diphospho)-2-C-methyl-D-erythritol + Diphosphate (R05633, EC 2.7.7.60). Catalysed by 2-C-methyl-D-erythritol 4-phosphate cytidylyltransferase / 2-C-methyl-D-erythritol 2,4-cyclodiphosphate synthase: CYPRO_1006.
4. 4-(Cytidine 5'-diphospho)-2-C-methyl-D-erythritol <=> 2-Phospho-4-(cytidine 5'-diphospho)-2-C-methyl-D-erythritol. 4-(Cytidine 5'-diphospho)-2-C-methyl-D-erythritol + ATP <=> 2-Phospho-4-(cytidine 5'-diphospho)-2-C-methyl-D-erythritol + ADP (R05634, EC 2.7.1.148). Catalysed by 4-diphosphocytidyl-2-C-methyl-D-erythritol kinase: CYPRO_2743.
5. 2-Phospho-4-(cytidine 5'-diphospho)-2-C-methyl-D-erythritol <=> 2-C-Methyl-D-erythritol 2,4-cyclodiphosphate. 2-Phospho-4-(cytidine 5'-diphospho)-2-C-methyl-D-erythritol <=> 2-C-Methyl-D-erythritol 2,4-cyclodiphosphate + CMP (R05637, EC 4.6.1.12). Catalysed by 2-C-methyl-D-erythritol 4-phosphate cytidylyltransferase / 2-C-methyl-D-erythritol 2,4-cyclodiphosphate synthase: CYPRO_1006.
6. 2-C-Methyl-D-erythritol 2,4-cyclodiphosphate <=> 1-Hydroxy-2-methyl-2-butenyl 4-diphosphate. 2-C-Methyl-D-erythritol 2,4-cyclodiphosphate + 2 Reduced ferredoxin <=> 1-Hydroxy-2-methyl-2-butenyl 4-diphosphate + H2O + 2 Oxidized ferredoxin (R08689, EC 1.17.7.1). Catalysed by (E)-4-hydroxy-3-methylbut-2-enyl-diphosphate synthase: CYPRO_2515. Alternatively: 1-Hydroxy-2-methyl-2-butenyl 4-diphosphate + H2O + Oxidized flavodoxin <=> 2-C-Methyl-D-erythritol 2,4-cyclodiphosphate + Reduced flavodoxin (R10859, EC 1.17.7.3). Catalysed by (E)-4-hydroxy-3-methylbut-2-enyl-diphosphate synthase: CYPRO_2515.
7. 1-Hydroxy-2-methyl-2-butenyl 4-diphosphate <=> Isopentenyl diphosphate. 1-Hydroxy-2-methyl-2-butenyl 4-diphosphate + 2 Reduced ferredoxin + 2 H+ <=> Isopentenyl diphosphate + 2 Oxidized ferredoxin + H2O (R05884, EC 1.17.7.4). Catalysed by 4-hydroxy-3-methylbut-2-en-1-yl diphosphate reductase: CYPRO_0015.
8. Isopentenyl diphosphate <=> Dimethylallyl diphosphate (R01123, EC 5.3.3.2). Catalysed by isopentenyl-diphosphate Delta-isomerase: CYPRO_1604.

## Reaction sequence 11
1. ADP <=> dADP. dADP + Thioredoxin disulfide + H2O <=> Thioredoxin + ADP (R02017, EC 1.17.4.1). Catalysed by ribonucleoside-diphosphate reductase alpha chain: CYPRO_3308; ribonucleoside-diphosphate reductase beta chain: CYPRO_3013.
2. dADP <=> dATP. ATP + dADP <=> ADP + dATP (R01137, EC 2.7.4.6). Catalysed by nucleoside-diphosphate kinase: CYPRO_1105.
3. New starting compound: GDP <=> dGDP. dGDP + Thioredoxin disulfide + H2O <=> GDP + Thioredoxin (R02019, EC 1.17.4.1). Catalysed by ribonucleoside-diphosphate reductase alpha chain: CYPRO_3308; ribonucleoside-diphosphate reductase beta chain: CYPRO_3013.
4. dGDP <=> dGTP. ATP + dGDP <=> ADP + dGTP (R01857, EC 2.7.4.6). Catalysed by nucleoside-diphosphate kinase: CYPRO_1105.
5. New starting compound: CDP <=> dCDP. dCDP + Thioredoxin disulfide + H2O <=> Thioredoxin + CDP (R02024, EC 1.17.4.1). Catalysed by ribonucleoside-diphosphate reductase alpha chain: CYPRO_3308; ribonucleoside-diphosphate reductase beta chain: CYPRO_3013.
6. dCDP <=> dCTP. ATP + dCDP <=> ADP + dCTP (R02326, EC 2.7.4.6). Catalysed by nucleoside-diphosphate kinase: CYPRO_1105.
7. New starting compound: UDP <=> dUDP. dUDP + Thioredoxin disulfide + H2O <=> Thioredoxin + UDP (R02018, EC 1.17.4.1). Catalysed by ribonucleoside-diphosphate reductase alpha chain: CYPRO_3308; ribonucleoside-diphosphate reductase beta chain: CYPRO_3013.
8. dUDP <=> dUTP. ATP + dUDP <=> ADP + dUTP (R02331, EC 2.7.4.6). Catalysed by nucleoside-diphosphate kinase: CYPRO_1105.

## Reaction sequence 12
1. Chorismate <=> Anthranilate. Chorismate + Ammonia <=> Anthranilate + Pyruvate + H2O (R00985, EC 4.1.3.27). Catalysed by anthranilate synthase component I: CYPRO_1789; anthranilate synthase component II: CYPRO_1791. Alternatively: Chorismate + L-Glutamine <=> Anthranilate + Pyruvate + L-Glutamate (R00986, EC 4.1.3.27). Catalysed by anthranilate synthase component I: CYPRO_1789; anthranilate synthase component II: CYPRO_1791.
2. Anthranilate <=> N-(5-Phospho-D-ribosyl)anthranilate. N-(5-Phospho-D-ribosyl)anthranilate + Diphosphate <=> Anthranilate + 5-Phospho-alpha-D-ribose 1-diphosphate (R01073, EC 2.4.2.18). Catalysed by anthranilate phosphoribosyltransferase: CYPRO_1792.
3. N-(5-Phospho-D-ribosyl)anthranilate <=> 1-(2-Carboxyphenylamino)-1-deoxy-D-ribulose 5-phosphate (R03509, EC 5.3.1.24). Catalysed by phosphoribosylanthranilate isomerase: CYPRO_1794.
4. 1-(2-Carboxyphenylamino)-1-deoxy-D-ribulose 5-phosphate <=> Indoleglycerol phosphate. 1-(2-Carboxyphenylamino)-1-deoxy-D-ribulose 5-phosphate <=> Indoleglycerol phosphate + CO2 + H2O (R03508, EC 4.1.1.48). Catalysed by indole-3-glycerol phosphate synthase: CYPRO_1793.
5. Indoleglycerol phosphate <=> L-Tryptophan. L-Serine + Indoleglycerol phosphate <=> L-Tryptophan + D-Glyceraldehyde 3-phosphate + H2O (R02722, EC 4.2.1.20). Catalysed by tryptophan synthase alpha chain: CYPRO_1867; tryptophan synthase beta chain: CYPRO_1868.

## Reaction sequence 13
1. Acetyl-CoA + Oxaloacetate <=> Citrate. Reaction R00351 (CYPRO_2896), as in step 1 of reaction sequence 3.
2. Citrate <=> cis-Aconitate. Reaction R01325 (CYPRO_0494), as in step 2 of reaction sequence 3.
3. cis-Aconitate <=> Isocitrate. Reaction R01900 (CYPRO_0494), as in step 2 of reaction sequence 3.
4. Isocitrate <=> Glyoxylate. Isocitrate <=> Succinate + Glyoxylate (R00479, EC 4.1.3.1). Catalysed by isocitrate/methylisocitrate lyase: CYPRO_2169.
5. Acetyl-CoA + Glyoxylate <=> (S)-Malate. (S)-Malate + CoA <=> Acetyl-CoA + H2O + Glyoxylate (R00472, EC 2.3.3.9). Catalysed by malate synthase: CYPRO_2168.
6. (S)-Malate <=> Oxaloacetate. Reaction R00342 (CYPRO_0073), as in step 10 of reaction sequence 3.

## Reaction sequence 14
1. L-Aspartate <=> 4-Phospho-L-aspartate. ATP + L-Aspartate <=> ADP + 4-Phospho-L-aspartate (R00480, EC 2.7.2.4). Catalysed by aspartate kinase: CYPRO_0357; bifunctional aspartokinase / homoserine dehydrogenase 1: CYPRO_1958.
2. 4-Phospho-L-aspartate <=> L-Aspartate 4-semialdehyde. L-Aspartate 4-semialdehyde + Orthophosphate + NADP+ <=> 4-Phospho-L-aspartate + NADPH + H+ (R02291, EC 1.2.1.11). Catalysed by aspartate-semialdehyde dehydrogenase: CYPRO_1319.
3. L-Aspartate 4-semialdehyde <=> L-Homoserine. L-Homoserine + NAD+ <=> L-Aspartate 4-semialdehyde + NADH + H+ (R01773, EC 1.1.1.3). Catalysed by homoserine dehydrogenase: CYPRO_2328; bifunctional aspartokinase / homoserine dehydrogenase 1: CYPRO_1958. Alternatively: L-Homoserine + NADP+ <=> L-Aspartate 4-semialdehyde + NADPH + H+ (R01775, EC 1.1.1.3). Catalysed by homoserine dehydrogenase: CYPRO_2328; bifunctional aspartokinase / homoserine dehydrogenase 1: CYPRO_1958.
4. L-Homoserine <=> O-Phospho-L-homoserine. ATP + L-Homoserine <=> ADP + O-Phospho-L-homoserine (R01771, EC 2.7.1.39). Catalysed by homoserine kinase: CYPRO_1959.
5. O-Phospho-L-homoserine <=> L-Threonine. O-Phospho-L-homoserine + H2O <=> L-Threonine + Orthophosphate (R01466, EC 4.2.3.1). Catalysed by threonine synthase: CYPRO_0197, CYPRO_1960.

## Reaction sequence 15 (genes listed for only part of it)
1. Geranylgeranyl diphosphate <=> Prephytoene diphosphate. 2 Geranylgeranyl diphosphate <=> Diphosphate + Prephytoene diphosphate (R02065, EC 2.5.1.32). Catalysed by 15-cis-phytoene synthase: CYPRO_2099.
2. Prephytoene diphosphate <=> 15-cis-Phytoene. Prephytoene diphosphate <=> Diphosphate + 15-cis-Phytoene (R04218, EC 2.5.1.32). Catalysed by 15-cis-phytoene synthase: CYPRO_2099.
3. 15-cis-Phytoene <=> 15,9'-dicis-Phytofluene. Reaction R09653. No gene is listed for this step.
4. 15,9'-dicis-Phytofluene <=> 9,15,9'-tricis-zeta-Carotene. Reaction R09654. No gene is listed for this step.
5. 9,15,9'-tricis-zeta-Carotene <=> 9,9'-dicis-zeta-Carotene. Reaction R09655. No gene is listed for this step.
6. 9,9'-dicis-zeta-Carotene <=> 7,9,9'-tricis-Neurosporene. Reaction R09656. No gene is listed for this step.
7. 7,9,9'-tricis-Neurosporene <=> 7,9,7',9'-tetracis-Lycopene. Reaction R09658. No gene is listed for this step.
8. 7,9,7',9'-tetracis-Lycopene <=> Lycopene. Reaction R07512. No gene is listed for this step.
9. From the product of step 2: 15-cis-Phytoene <=> all-trans-Phytofluene. 15-cis-Phytoene + Acceptor <=> all-trans-Phytofluene + Reduced acceptor (R09692, EC 1.3.99.28, 1.3.99.29, 1.3.99.31). Catalysed by phytoene desaturase: CYPRO_1028.
10. all-trans-Phytofluene <=> all-trans-zeta-Carotene. all-trans-Phytofluene + Acceptor <=> all-trans-zeta-Carotene + Reduced acceptor (R04787, EC 1.3.99.28, 1.3.99.29, 1.3.99.31). Catalysed by phytoene desaturase: CYPRO_1028.
11. all-trans-zeta-Carotene <=> all-trans-Neurosporene. all-trans-zeta-Carotene + Reduced acceptor + Oxygen <=> all-trans-Neurosporene + 2 H2O + Acceptor (R04798, EC 1.3.99.26, 1.3.99.28, 1.3.99.31). Catalysed by phytoene desaturase: CYPRO_1028.
12. all-trans-Neurosporene <=> Lycopene. all-trans-Neurosporene + Reduced acceptor + Oxygen <=> Lycopene + Acceptor + 2 H2O (R04800, EC 1.3.99.26, 1.3.99.31). Catalysed by phytoene desaturase: CYPRO_1028.

## Reaction sequence 16
1. UDP <=> dUDP. Reaction R02018 (CYPRO_3308, CYPRO_3013), as in step 7 of reaction sequence 11.
2. dUDP <=> dUTP. Reaction R02331 (CYPRO_1105), as in step 8 of reaction sequence 11.
3. dUTP <=> dUMP. dUTP + H2O <=> dUMP + Diphosphate (R02100, EC 3.6.1.23). Catalysed by dUTP diphosphatase: CYPRO_2258.
4. dUMP <=> dTMP. dUMP + 5,10-Methylenetetrahydrofolate <=> Dihydrofolate + dTMP (R02101, EC 2.1.1.45). Catalysed by thymidylate synthase: CYPRO_2297.
5. dTMP <=> dTDP. ATP + dTMP <=> ADP + dTDP (R02094, EC 2.7.4.9). Catalysed by dTMP kinase: CYPRO_2586.
6. dTDP <=> dTTP. ATP + dTDP <=> ADP + dTTP (R02093, EC 2.7.4.6). Catalysed by nucleoside-diphosphate kinase: CYPRO_1105.

## Reaction sequence 17
1. Ammonia <=> L-Glutamine. ATP + L-Glutamate + Ammonia <=> ADP + Orthophosphate + L-Glutamine (R00253, EC 6.3.1.2). Catalysed by glutamine synthetase: CYPRO_0333.
2. L-Glutamine <=> Carbamoyl phosphate. 2 ATP + L-Glutamine + HCO3- + H2O <=> 2 ADP + Orthophosphate + L-Glutamate + Carbamoyl phosphate (R00575, EC 6.3.5.5). Catalysed by carbamoyl-phosphate synthase large subunit: CYPRO_3094; carbamoyl-phosphate synthase small subunit: CYPRO_3095.
3. Carbamoyl phosphate <=> L-Citrulline. Carbamoyl phosphate + L-Ornithine <=> Orthophosphate + L-Citrulline (R01398, EC 2.1.3.3). Catalysed by ornithine carbamoyltransferase: CYPRO_1361.
4. L-Citrulline <=> N-(L-Arginino)succinate. ATP + L-Citrulline + L-Aspartate <=> AMP + Diphosphate + N-(L-Arginino)succinate (R01954, EC 6.3.4.5). Catalysed by argininosuccinate synthase: CYPRO_1362.
5. N-(L-Arginino)succinate <=> L-Arginine. N-(L-Arginino)succinate <=> Fumarate + L-Arginine (R01086, EC 4.3.2.1). Catalysed by argininosuccinate lyase: CYPRO_1363.
6. L-Arginine <=> CO2 + Ammonia. L-Arginine + 2 H2O <=> L-Ornithine + CO2 + 2 Ammonia (R13308, EC 3.5.3.27). Catalysed by arginine dihydrolase: CYPRO_0776.

## Reaction sequence 18
1. L-Glutamate <=> N-Acetyl-L-glutamate. Acetyl-CoA + L-Glutamate <=> CoA + N-Acetyl-L-glutamate (R00259, EC 2.3.1.1). Catalysed by glutamate N-acetyltransferase / amino-acid N-acetyltransferase: CYPRO_1146.
2. N-Acetyl-L-glutamate <=> N-Acetyl-L-glutamate 5-phosphate. ATP + N-Acetyl-L-glutamate <=> ADP + N-Acetyl-L-glutamate 5-phosphate (R02649, EC 2.7.2.8). Catalysed by acetylglutamate kinase: CYPRO_1149.
3. N-Acetyl-L-glutamate 5-phosphate <=> N-Acetyl-L-glutamate 5-semialdehyde. N-Acetyl-L-glutamate 5-semialdehyde + Orthophosphate + NADP+ <=> N-Acetyl-L-glutamate 5-phosphate + NADPH + H+ (R03443, EC 1.2.1.38). Catalysed by N-acetyl-gamma-glutamyl-phosphate reductase: CYPRO_1147.
4. N-Acetyl-L-glutamate 5-semialdehyde <=> N-Acetylornithine. N-Acetylornithine + 2-Oxoglutarate <=> N-Acetyl-L-glutamate 5-semialdehyde + L-Glutamate (R02283, EC 2.6.1.11). Catalysed by acetylornithine/N-succinyldiaminopimelate aminotransferase: CYPRO_1148.
5. N-Acetylornithine <=> L-Ornithine. N-Acetylornithine + L-Glutamate <=> L-Ornithine + N-Acetyl-L-glutamate (R02282, EC 2.3.1.35). Catalysed by glutamate N-acetyltransferase / amino-acid N-acetyltransferase: CYPRO_1146.

## Reaction sequence 19
1. IMP <=> Xanthosine 5'-phosphate. IMP + NAD+ + H2O <=> Xanthosine 5'-phosphate + NADH + H+ (R01130, EC 1.1.1.205). Catalysed by IMP dehydrogenase: CYPRO_1197.
2. Xanthosine 5'-phosphate <=> GMP. ATP + Xanthosine 5'-phosphate + Ammonia <=> AMP + Diphosphate + GMP (R01230, EC 6.3.5.2). Catalysed by GMP synthase (glutamine-hydrolysing): CYPRO_1172. Alternatively: ATP + Xanthosine 5'-phosphate + L-Glutamine + H2O <=> AMP + Diphosphate + GMP + L-Glutamate (R01231, EC 6.3.5.2). Catalysed by GMP synthase (glutamine-hydrolysing): CYPRO_1172.
3. GMP <=> GDP. ATP + GMP <=> ADP + GDP (R00332, EC 2.7.4.8). Catalysed by guanylate kinase: CYPRO_2948.
4. GDP <=> GTP. ATP + GDP <=> ADP + GTP (R00330, EC 2.7.4.6). Catalysed by nucleoside-diphosphate kinase: CYPRO_1105.

## Reaction sequence 20
1. UMP <=> UDP. ATP + UMP <=> ADP + UDP (R00158, EC 2.7.4.22). Catalysed by uridylate kinase: CYPRO_0018.
2. UDP <=> UTP. ATP + UDP <=> ADP + UTP (R00156, EC 2.7.4.6). Catalysed by nucleoside-diphosphate kinase: CYPRO_1105.
3. UTP <=> CTP. ATP + UTP + Ammonia <=> ADP + Orthophosphate + CTP (R00571, EC 6.3.4.2). Catalysed by CTP synthase: CYPRO_2547. Alternatively: ATP + UTP + L-Glutamine + H2O <=> ADP + Orthophosphate + CTP + L-Glutamate (R00573, EC 6.3.4.2). Catalysed by CTP synthase: CYPRO_2547.
4. CTP <=> CDP. ATP + CDP <=> ADP + CTP (R00570, EC 2.7.4.6). Catalysed by nucleoside-diphosphate kinase: CYPRO_1105.

## Reaction sequence 21
1. L-Aspartate <=> Iminoaspartate. L-Aspartate + Oxygen <=> Iminoaspartate + Hydrogen peroxide (R00481, EC 1.4.3.16). Catalysed by L-aspartate oxidase: CYPRO_2133.
2. Iminoaspartate <=> Quinolinate. Quinolinate + 2 H2O + Orthophosphate <=> Iminoaspartate + Glycerone phosphate (R04292, EC 2.5.1.72). Catalysed by quinolinate synthase: CYPRO_2685.
3. Quinolinate <=> Nicotinate D-ribonucleotide. Nicotinate D-ribonucleotide + Diphosphate + CO2 <=> Quinolinate + 5-Phospho-alpha-D-ribose 1-diphosphate (R03348, EC 2.4.2.19). Catalysed by nicotinate-nucleotide pyrophosphorylase (carboxylating): CYPRO_1524.
4. Nicotinate D-ribonucleotide <=> Deamino-NAD+. ATP + Nicotinate D-ribonucleotide <=> Diphosphate + Deamino-NAD+ (R03005, EC 2.7.7.18). Catalysed by nicotinate-nucleotide adenylyltransferase: CYPRO_1607.
5. Deamino-NAD+ <=> NAD+. ATP + Deamino-NAD+ + L-Glutamine + H2O <=> AMP + Diphosphate + NAD+ + L-Glutamate (R00257, EC 6.3.5.1). Catalysed by NAD+ synthase (glutamine-hydrolysing): CYPRO_2543.

## Reaction sequence 22
1. D-Fructose 6-phosphate + D-Glyceraldehyde 3-phosphate <=> D-Erythrose 4-phosphate + D-Xylulose 5-phosphate (R01067, EC 2.2.1.1). Catalysed by transketolase: CYPRO_0713.
2. D-Erythrose 4-phosphate + D-Fructose 6-phosphate <=> Sedoheptulose 7-phosphate + D-Glyceraldehyde 3-phosphate. Sedoheptulose 7-phosphate + D-Glyceraldehyde 3-phosphate <=> D-Erythrose 4-phosphate + D-Fructose 6-phosphate (R08575, EC 2.2.1.2). Catalysed by transaldolase: CYPRO_1027.
3. Sedoheptulose 7-phosphate + D-Glyceraldehyde 3-phosphate <=> D-Ribose 5-phosphate + D-Xylulose 5-phosphate (R01641, EC 2.2.1.1). Catalysed by transketolase: CYPRO_0713.
4. D-Xylulose 5-phosphate <=> D-Ribulose 5-phosphate. D-Ribulose 5-phosphate <=> D-Xylulose 5-phosphate (R01529, EC 5.1.3.1). Catalysed by ribulose-phosphate 3-epimerase: CYPRO_0875.
5. D-Ribulose 5-phosphate <=> D-Ribose 5-phosphate. D-Ribose 5-phosphate <=> D-Ribulose 5-phosphate (R01056, EC 5.3.1.6). Catalysed by ribose 5-phosphate isomerase B: CYPRO_1236.

## Reaction sequence 23
1. Pantothenate <=> D-4'-Phosphopantothenate. ATP + Pantothenate <=> ADP + D-4'-Phosphopantothenate (R03018, EC 2.7.1.33). Catalysed by type III pantothenate kinase: CYPRO_2090.
2. D-4'-Phosphopantothenate <=> (R)-4'-Phosphopantothenoyl-L-cysteine. CTP + D-4'-Phosphopantothenate + L-Cysteine <=> CMP + Diphosphate + (R)-4'-Phosphopantothenoyl-L-cysteine (R04231, EC 6.3.2.5). Catalysed by phosphopantothenoylcysteine decarboxylase / phosphopantothenate---cysteine ligase: CYPRO_2950.
3. (R)-4'-Phosphopantothenoyl-L-cysteine <=> Pantetheine 4'-phosphate. (R)-4'-Phosphopantothenoyl-L-cysteine <=> Pantetheine 4'-phosphate + CO2 (R03269, EC 4.1.1.36). Catalysed by phosphopantothenoylcysteine decarboxylase / phosphopantothenate---cysteine ligase: CYPRO_2950.
4. Pantetheine 4'-phosphate <=> Dephospho-CoA. ATP + Pantetheine 4'-phosphate <=> Diphosphate + Dephospho-CoA (R03035, EC 2.7.7.3). Catalysed by pantetheine-phosphate adenylyltransferase: CYPRO_0306.
5. Dephospho-CoA <=> CoA. ATP + Dephospho-CoA <=> ADP + CoA (R00130, EC 2.7.1.24). Catalysed by dephospho-CoA kinase: CYPRO_2132.

## Reaction sequence 24
1. L-Methionine <=> S-Adenosyl-L-methionine. Orthophosphate + Diphosphate + S-Adenosyl-L-methionine <=> ATP + L-Methionine + H2O (R00177, EC 2.5.1.6). Catalysed by S-adenosylmethionine synthetase: CYPRO_0128.
2. S-Adenosyl-L-methionine <=> S-Adenosyl-L-homocysteine. S-Adenosyl-L-methionine + DNA cytosine <=> S-Adenosyl-L-homocysteine + 5-Methylcytosine in DNA (R04858, EC 2.1.1.37). Catalysed by DNA (cytosine-5)-methyltransferase 1: CYPRO_0581, CYPRO_0851.
3. S-Adenosyl-L-homocysteine <=> L-Homocysteine. S-Adenosyl-L-homocysteine + H2O <=> Adenosine + L-Homocysteine (R00192, EC 3.13.2.1). Catalysed by adenosylhomocysteinase: CYPRO_0462.
4. L-Serine + L-Homocysteine <=> L-Cystathionine. L-Serine + L-Homocysteine <=> L-Cystathionine + H2O (R01290, EC 4.2.1.22). Catalysed by cystathionine beta-synthase: CYPRO_2128.

## Reaction sequence 25
1. IMP <=> N6-(1,2-Dicarboxyethyl)-AMP. GTP + IMP + L-Aspartate <=> GDP + Orthophosphate + N6-(1,2-Dicarboxyethyl)-AMP (R01135, EC 6.3.4.4). Catalysed by adenylosuccinate synthase: CYPRO_1180.
2. N6-(1,2-Dicarboxyethyl)-AMP <=> AMP. N6-(1,2-Dicarboxyethyl)-AMP <=> Fumarate + AMP (R01083, EC 4.3.2.2). Catalysed by adenylosuccinate lyase: CYPRO_0338.
3. AMP <=> ADP. ATP + AMP <=> 2 ADP (R00127, EC 2.7.4.3). Catalysed by adenylate kinase: CYPRO_0520.
4. ADP <=> ATP. ATP + NDP <=> ADP + Nucleoside triphosphate (R00331, EC 2.7.4.6). Catalysed by nucleoside-diphosphate kinase: CYPRO_1105.

## Reaction sequence 26
1. Tetrahydrofolate <=> 5,10-Methylenetetrahydrofolate. 5,10-Methylenetetrahydrofolate + Glycine + H2O <=> Tetrahydrofolate + L-Serine (R00945, EC 2.1.2.1). Catalysed by glycine hydroxymethyltransferase: CYPRO_1235.
2. 5,10-Methylenetetrahydrofolate <=> 5,10-Methenyltetrahydrofolate. 5,10-Methylenetetrahydrofolate + NADP+ <=> 5,10-Methenyltetrahydrofolate + NADPH (R01220, EC 1.5.1.5). Catalysed by methylenetetrahydrofolate dehydrogenase (NADP+) / methenyltetrahydrofolate cyclohydrolase: CYPRO_2381.
3. 5,10-Methenyltetrahydrofolate <=> 10-Formyltetrahydrofolate. 5,10-Methenyltetrahydrofolate + H2O <=> 10-Formyltetrahydrofolate + H+ (R01655, EC 3.5.4.9). Catalysed by methylenetetrahydrofolate dehydrogenase (NADP+) / methenyltetrahydrofolate cyclohydrolase: CYPRO_2381.
4. 10-Formyltetrahydrofolate <=> Tetrahydrofolate. Tetrahydrofolate + Formate + ATP <=> ADP + Orthophosphate + 10-Formyltetrahydrofolate (R00943, EC 6.3.4.3). Catalysed by formate--tetrahydrofolate ligase: CYPRO_0104.

## Reaction sequence 27 (genes listed for only part of it)
1. L-Histidine <=> Urocanate. L-Histidine <=> Urocanate + Ammonia (R01168, EC 4.3.1.3). Catalysed by histidine ammonia-lyase: CYPRO_0175.
2. Urocanate <=> 4-Imidazolone-5-propanoate. 4-Imidazolone-5-propanoate <=> Urocanate + H2O (R02914, EC 4.2.1.49). Catalysed by urocanate hydratase: CYPRO_0164.
3. 4-Imidazolone-5-propanoate <=> N-Formimino-L-glutamate. 4-Imidazolone-5-propanoate + H2O <=> N-Formimino-L-glutamate (R02288, EC 3.5.2.7). Catalysed by imidazolonepropionase: CYPRO_0185.
4. N-Formimino-L-glutamate <=> N-Formyl-L-glutamate. Reaction R02286. No gene is listed for this step.
5. N-Formyl-L-glutamate <=> L-Glutamate. Reaction R00525. No gene is listed for this step.
Alternative to steps 4-5: N-Formimino-L-glutamate <=> L-Glutamate. N-Formimino-L-glutamate + H2O <=> L-Glutamate + Formamide (R02285, EC 3.5.3.8). Catalysed by formiminoglutamase: CYPRO_0631.

## Reaction sequence 28
1. Glycine + Lipoylprotein <=> [Protein]-S8-aminomethyldihydrolipoyllysine + CO2 (R03425, EC 1.4.4.2). Catalysed by glycine cleavage system P protein (glycine dehydrogenase): CYPRO_2315.
2. [Protein]-S8-aminomethyldihydrolipoyllysine + Tetrahydrofolate <=> Dihydrolipoylprotein + 5,10-Methylenetetrahydrofolate + Ammonia (R04125, EC 2.1.2.10). Catalysed by glycine cleavage system T protein (aminomethyltransferase): CYPRO_1336.
3. Dihydrolipoylprotein <=> Lipoylprotein. Dihydrolipoylprotein + NAD+ <=> Lipoylprotein + NADH + H+ (R03815, EC 1.8.1.4). Catalysed by dihydrolipoyl dehydrogenase: CYPRO_0545.
4. From the substrate of step 2: Glycine + Tetrahydrofolate <=> Ammonia + 5,10-Methylenetetrahydrofolate. Glycine + Tetrahydrofolate + NAD+ <=> 5,10-Methylenetetrahydrofolate + Ammonia + CO2 + NADH + H+ (R01221, EC 1.4.1.27). Catalysed by glycine cleavage system P protein (glycine dehydrogenase): CYPRO_2315; dihydrolipoyl dehydrogenase: CYPRO_0545; glycine cleavage system T protein (aminomethyltransferase): CYPRO_1336; glycine cleavage system H protein: CYPRO_1171.

## Reaction sequence 29 (genes listed for only part of it)
1. Acetyl-CoA <=> Malonyl-CoA. ATP + Acetyl-CoA + HCO3- <=> ADP + Orthophosphate + Malonyl-CoA (R00742, EC 6.4.1.2). Catalysed by acetyl-CoA carboxylase, biotin carboxylase subunit: CYPRO_1170, CYPRO_2097; acetyl-CoA carboxylase carboxyl transferase subunit alpha: CYPRO_1522; acetyl-CoA carboxylase carboxyl transferase subunit beta: CYPRO_1619; acetyl-CoA carboxylase biotin carboxyl carrier protein: CYPRO_1169.
2. Malonyl-CoA <=> Malonyl-[acyl-carrier protein]. Malonyl-CoA + Acyl-carrier protein <=> CoA + Malonyl-[acyl-carrier protein] (R01626, EC 2.3.1.39). Catalysed by [acyl-carrier-protein] S-malonyltransferase: CYPRO_2291.
3. From the substrate of step 1: Acetyl-CoA <=> Acetyl-[acyl-carrier protein]. Reaction R01624. No gene is listed for this step.
4. Acetyl-[acyl-carrier protein] + Malonyl-[acyl-carrier protein] <=> Acetoacetyl-[acp]. Reaction R04355 (CYPRO_2294), as in step 1 of reaction sequence 1.
Alternative to steps 3-4: Acetyl-CoA + Malonyl-[acyl-carrier protein] <=> Acetoacetyl-[acp]. Acetyl-CoA + Malonyl-[acyl-carrier protein] <=> Acetoacetyl-[acp] + CoA + CO2 (R10707, EC 2.3.1.180). Catalysed by 3-oxoacyl-[acyl-carrier-protein] synthase III: CYPRO_0730, CYPRO_1736, CYPRO_2290, CYPRO_2418.

## Reaction sequence 30
1. D-Glucose 1-phosphate <=> dTDP-glucose. dTTP + D-Glucose 1-phosphate <=> Diphosphate + dTDP-glucose (R02328, EC 2.7.7.24). Catalysed by glucose-1-phosphate thymidylyltransferase: CYPRO_0916, CYPRO_2409.
2. dTDP-glucose <=> dTDP-4-oxo-6-deoxy-D-glucose. dTDP-glucose <=> dTDP-4-oxo-6-deoxy-D-glucose + H2O (R06513, EC 4.2.1.46). Catalysed by dTDP-glucose 4,6-dehydratase: CYPRO_1782, CYPRO_2410.
3. dTDP-4-oxo-6-deoxy-D-glucose <=> dTDP-4-dehydro-beta-L-rhamnose (R06514, EC 5.1.3.13). Catalysed by dTDP-4-dehydrorhamnose 3,5-epimerase: CYPRO_1781.
4. dTDP-4-dehydro-beta-L-rhamnose <=> dTDP-L-rhamnose. dTDP-L-rhamnose + NADP+ <=> dTDP-4-dehydro-beta-L-rhamnose + NADPH + H+ (R02777, EC 1.1.1.133). Catalysed by dTDP-4-dehydrorhamnose reductase: CYPRO_1780.

## Reaction sequence 31 (genes listed for only part of it)
1. D-Glucose 1-phosphate <=> UDP-glucose. Reaction R00289. No gene is listed for this step.
2. UDP-glucose <=> Amylose. UDP-glucose + Amylose <=> UDP + Amylose (R00292, EC 2.4.1.11). Catalysed by glycogen synthase: CYPRO_0450.
3. From the substrate of step 1: D-Glucose 1-phosphate <=> ADP-glucose. ATP + D-Glucose 1-phosphate <=> Diphosphate + ADP-glucose (R00948, EC 2.7.7.27). Catalysed by glucose-1-phosphate adenylyltransferase: CYPRO_1192.
4. ADP-glucose <=> Amylose. ADP-glucose + Amylose <=> ADP + Amylose (R02421, EC 2.4.1.21). Catalysed by starch synthase: CYPRO_0921, CYPRO_1191.
5. Amylose <=> Starch (R02110, EC 2.4.1.18). Catalysed by 1,4-alpha-glucan branching enzyme: CYPRO_0919.

## Reaction sequence 32
1. Octanoyl-[acp] <=> [Lipoyl-carrier protein E2]-N6-octanoyl-L-lysine. Octanoyl-[acp] + Lipoyl-carrier protein E2 <=> [Lipoyl-carrier protein E2]-N6-octanoyl-L-lysine + Acyl-carrier protein (R12427, EC 2.3.1.181). Catalysed by lipoyl(octanoyl) transferase: CYPRO_0313.
2. [Lipoyl-carrier protein E2]-N6-octanoyl-L-lysine <=> Enzyme N6-(dihydrolipoyl)lysine. [Lipoyl-carrier protein E2]-N6-octanoyl-L-lysine + [Fe-S] cluster scaffold protein carrying a [4Fe-4S]2+ cluster + 2 S-Adenosyl-L-methionine + 2 Reduced [2Fe-2S] ferredoxin + 8 H+ <=> Enzyme N6-(dihydrolipoyl)lysine + [Fe-S] cluster scaffold protein + 2 Hydrogen sulfide + 4 Fe2+ + 2 L-Methionine + 2 5'-Deoxyadenosine + 2 Oxidized [2Fe-2S] ferredoxin (R12423, EC 2.8.1.8). Catalysed by lipoyl synthase: CYPRO_0312.
3. From the substrate of step 1: Octanoyl-[acp] <=> [Glycine cleavage system H]-N6-octanoyl-L-lysine. Octanoyl-[acp] + Glycine cleavage system H <=> [Glycine cleavage system H]-N6-octanoyl-L-lysine + Acyl-carrier protein (R12428, EC 2.3.1.181). Catalysed by lipoyl(octanoyl) transferase: CYPRO_0313.
4. [Glycine cleavage system H]-N6-octanoyl-L-lysine <=> Dihydrolipoylprotein. [Glycine cleavage system H]-N6-octanoyl-L-lysine + [Fe-S] cluster scaffold protein carrying a [4Fe-4S]2+ cluster + 2 S-Adenosyl-L-methionine + 2 Reduced [2Fe-2S] ferredoxin + 8 H+ <=> Dihydrolipoylprotein + [Fe-S] cluster scaffold protein + 2 Hydrogen sulfide + 4 Fe2+ + 2 L-Methionine + 2 5'-Deoxyadenosine + 2 Oxidized [2Fe-2S] ferredoxin (R12424, EC 2.8.1.8). Catalysed by lipoyl synthase: CYPRO_0312.

## Reaction sequence 33
1. Dimethylallyl diphosphate + Isopentenyl diphosphate <=> Geranyl diphosphate. Dimethylallyl diphosphate + Isopentenyl diphosphate <=> Diphosphate + Geranyl diphosphate (R01658, EC 2.5.1.1). Catalysed by geranylgeranyl diphosphate synthase, type II: CYPRO_1605.
2. Geranyl diphosphate + Isopentenyl diphosphate <=> trans,trans-Farnesyl diphosphate. Geranyl diphosphate + Isopentenyl diphosphate <=> Diphosphate + trans,trans-Farnesyl diphosphate (R02003, EC 2.5.1.10). Catalysed by geranylgeranyl diphosphate synthase, type II: CYPRO_1605.
3. trans,trans-Farnesyl diphosphate + Isopentenyl diphosphate <=> Geranylgeranyl diphosphate. trans,trans-Farnesyl diphosphate + Isopentenyl diphosphate <=> Diphosphate + Geranylgeranyl diphosphate (R02061, EC 2.5.1.29). Catalysed by geranylgeranyl diphosphate synthase, type II: CYPRO_1605.

## Reaction sequence 34
1. Pyruvate + Thiamin diphosphate => 2-(alpha-Hydroxyethyl)thiamine diphosphate. Pyruvate + Thiamin diphosphate <=> 2-(alpha-Hydroxyethyl)thiamine diphosphate + CO2 (R00014, EC 1.2.4.1). Catalysed by pyruvate dehydrogenase E1 component subunit alpha: CYPRO_1777; pyruvate dehydrogenase E1 component subunit beta: CYPRO_1778.
2. 2-(alpha-Hydroxyethyl)thiamine diphosphate + Enzyme N6-(lipoyl)lysine <=> [Dihydrolipoyllysine-residue acetyltransferase] S-acetyldihydrolipoyllysine + Thiamin diphosphate (R03270, EC 1.2.4.1). Catalysed by pyruvate dehydrogenase E1 component subunit alpha: CYPRO_1777; pyruvate dehydrogenase E1 component subunit beta: CYPRO_1778.
3. [Dihydrolipoyllysine-residue acetyltransferase] S-acetyldihydrolipoyllysine => Acetyl-CoA + Enzyme N6-(dihydrolipoyl)lysine. Acetyl-CoA + Enzyme N6-(dihydrolipoyl)lysine <=> CoA + [Dihydrolipoyllysine-residue acetyltransferase] S-acetyldihydrolipoyllysine (R02569, EC 2.3.1.12). Catalysed by pyruvate dehydrogenase E2 component (dihydrolipoyllysine-residue acetyltransferase): CYPRO_1779.
Alternative to steps 1-3: Pyruvate <=> Acetyl-CoA. Pyruvate + CoA + NAD+ <=> Acetyl-CoA + CO2 + NADH + H+ (R00209, EC 1.2.1.104). Catalysed by pyruvate dehydrogenase E1 component subunit alpha: CYPRO_1777; pyruvate dehydrogenase E1 component subunit beta: CYPRO_1778; dihydrolipoyl dehydrogenase: CYPRO_0545; pyruvate dehydrogenase E2 component (dihydrolipoyllysine-residue acetyltransferase): CYPRO_1779. Alternatively: 2 Reduced ferredoxin + Acetyl-CoA + CO2 + 2 H+ <=> 2 Oxidized ferredoxin + Pyruvate + CoA (R01196, EC 1.2.7.11). Catalysed by 2-oxoglutarate/2-oxoacid ferredoxin oxidoreductase subunit alpha: CYPRO_3295; 2-oxoglutarate/2-oxoacid ferredoxin oxidoreductase subunit beta: CYPRO_3294.
4. Enzyme N6-(dihydrolipoyl)lysine <=> Enzyme N6-(lipoyl)lysine. Reaction R07618 (CYPRO_0545), as in step 6 of reaction sequence 3.

## Reaction sequence 35
1. Phosphatidylethanolamine <=> Phosphatidyl-N-methylethanolamine. S-Adenosyl-L-methionine + Phosphatidylethanolamine <=> S-Adenosyl-L-homocysteine + Phosphatidyl-N-methylethanolamine (R02056, EC 2.1.1.17). Catalysed by phosphatidylethanolamine/phosphatidyl-N-methylethanolamine N-methyltransferase: CYPRO_0349.

This pathway is Metabolic pathways - Cyclonatronum proteinivorum.
KEGG pathway cprv01100
